De Novo Triacylglycerol Biosynthesis TG(18:2(9Z,12Z)/22:0/20:4(5Z,8Z,11Z,14Z)) (SMP0156674)

Organism: Bos taurus
Category: Metabolite Pathway / Metabolic
Propagated by homology from SMP0024180

Description:
A triglyceride (TG, triacylglycerol, TAG, or triacylglyceride) is an ester derived from glycerol and three fatty acids. Triglycerides are the main constituents of body fat in humans and other animals, as well as vegetable fat. They are also present in the blood to enable the bidirectional transference of adipose fat and blood glucose from the liver, and are a major component of human skin oils. (Wikipedia) De novo biosynthesis of triglycerides is also known as the phosphatidic acid pathway, and it is mainly associated with the liver and adipose tissue. All membrane-localized enzymes are coloured dark green in the image. First, dihydroxyacetone phosphate (or glycerone phosphate) from glycolysis is used by the cytosolic enzyme glycerol-3-phosphate dehydrogenase [NAD(+)] to synthesize sn-glycerol 3-phosphate. Second, the mitochondrial outer membrane enzyme glycerol-3-phosphate acyltransferase esterifies an acyl-group to the sn-1 position of sn-glycerol 3-phosphate to form 1-acyl-sn-glycerol 3-phosphate (lysophosphatidic acid or LPA). The next three steps are localized to the endoplasmic reticulum membrane. The enzyme 1-acyl-sn-glycerol-3-phosphate acyltransferase converts LPA into phosphatidic acid (1,2-diacyl-sn-glycerol 3-phosphate) by esterifying an acyl-group to the sn-2 position of the glycerol backbone. Next, magnesium-dependent phosphatidate phosphatase catalyzes the conversion of phosphatidic acid into diacylglycerol. Last, the enzyme diacylglycerol O-acyltransferase synthesizes triacylglycerol from diacylglycerol and a fatty acyl-CoA.

Reactions among these elements:
1. Dihydroxyacetone phosphate + NADH => Glycerol 3-phosphate + NAD; catalyst: Glycerol-3-phosphate dehydrogenase [NAD(+)], cytoplasmic (GPD1)
2. Linoleoyl-CoA + Glycerol 3-phosphate => Coenzyme A + LysoPA(18:2(9Z,12Z)/0:0); catalyst: Glycerol-3-phosphate acyltransferase (GNPAT), glycerol-3-phosphate acyltransferase
3. LysoPA(18:2(9Z,12Z)/0:0) + Docosanoyl-CoA => Coenzyme A + PA(18:2(9Z,12Z)/22:0); catalyst: 1-Acyl-sn-glycerol-3-phosphate acyltransferase (AGPAT1)
4. PA(18:2(9Z,12Z)/22:0) + Water => DG(18:2(9Z,12Z)/22:0/0:0) + Phosphate; catalyst: Phosphatidate phosphatase
5. DG(18:2(9Z,12Z)/22:0/0:0) + Arachidonyl-CoA => TG(18:2(9Z,12Z)/22:0/20:4(5Z,8Z,11Z,14Z)) + Coenzyme A; catalyst: Diacylglycerol O-acyltransferase

Proteins:
Glycerol-3-phosphate dehydrogenase [NAD(+)], cytoplasmic (GPD1, Q5EA88)

Metabolites:
Arachidonyl-CoA; Coenzyme A; DG(18:2(9Z,12Z)/22:0/0:0); Dihydroxyacetone phosphate; Docosanoyl-CoA; Glycerol 3-phosphate; Hydrogen Ion; Linoleoyl-CoA; LysoPA(18:2(9Z,12Z)/0:0); NAD; NADH; PA(18:2(9Z,12Z)/22:0); Phosphate; TG(18:2(9Z,12Z)/22:0/20:4(5Z,8Z,11Z,14Z)); Water

References:
PMID 16305752, PMID 16276094, PMID 11860120, PMID 19393038, PMID 11827942, PMID 12077321